One subsystem of SRR9222296.asm1 (Gibbons-Lab/2021_microbiome_course_data), a genome-scale metabolic model of an organism or community that the file does not name: 29 reactions and 28 genes.
The model file names no subsystems; reactions are grouped by the subsystem or pathway that their identifiers have in BiGG, VMH, KEGG or MetaCyc, so a group may be only a fragment of its pathway.

1. Adenylosuccinate synthase, EC 6.3.4.4
   L-Aspartate + GTP + IMP -> N6-(1,2-Dicarboxyethyl)-AMP + GDP + 2 H+ + Phosphate  (cytosol)
   Genes: k79_32_5
   Rhea 15753, 15754; KEGG R01135; MetaNetX MNXR95495

2. Adenylsuccinate lyase, EC 4.3.2.2
   N6-(1,2-Dicarboxyethyl)-AMP <-> AMP + Fumarate  (cytosol)
   Genes: k79_32_10
   Rhea 16853, 16854; KEGG R01083; MetaNetX MNXR95493

3. Adenylosuccinate lyase, EC 4.3.2.2
   (S)-2-[5-Amino-1-(5-phospho-D-ribosyl)imidazole-4-carboxamido]succinate <-> 5-Amino-1-(5-Phospho-D-ribosyl)imidazole-4-carboxamide + Fumarate  (cytosol)
   Genes: k79_32_10
   Rhea 23920, 23921; KEGG R04559; MetaNetX MNXR108966

4. Phosphoribosylaminoimidazolecarboxamide formyltransferase, EC 2.1.2.3
   10-Formyltetrahydrofolate + 5-Amino-1-(5-Phospho-D-ribosyl)imidazole-4-carboxamide <-> 5-Formamido-1-(5-phospho-D-ribosyl)imidazole-4-carboxamide + 5,6,7,8-Tetrahydrofolate  (cytosol)
   Genes: k79_79_4
   Rhea 22192, 22193; KEGG R04560; MetaNetX MNXR95639

5. IMP cyclohydrolase, EC 2.1.2.3, 3.5.4.10
   H2O + IMP <-> 5-Formamido-1-(5-phospho-D-ribosyl)imidazole-4-carboxamide  (cytosol)
   Genes: k79_79_4
   Rhea 18445, 18446; KEGG R01127; MetaNetX MNXR100783

6. Phosphoribosylglycinamide formyltransferase, EC 2.1.2.2
   10-Formyltetrahydrofolate + N1-(5-Phospho-D-ribosyl)glycinamide <-> N2-Formyl-N1-(5-phospho-D-ribosyl)glycinamide + H+ + 5,6,7,8-Tetrahydrofolate  (cytosol)
   Genes: k79_79_3 or k79_79_5 or k79_79_6
   Rhea 15053, 15054; KEGG R04325; MetaNetX MNXR99623

7. Phosphoribosylformylglycinamidine synthase, EC 6.3.5.3
   ATP + N2-Formyl-N1-(5-phospho-D-ribosyl)glycinamide + L-Glutamine + H2O -> ADP + 2-(Formamido)-N1-(5-phospho-D-ribosyl)acetamidine + L-Glutamate + 2 H+ + Phosphate  (cytosol)
   Genes: k79_79_9
   Rhea 17129, 17130; MetaNetX MNXR138721

8. Phosphoribosylaminoimidazole synthase, EC 6.3.3.1
   ATP + 2-(Formamido)-N1-(5-phospho-D-ribosyl)acetamidine -> ADP + 5-amino-1-(5-phospho-D-ribosyl)imidazole + H+ + Phosphate  (cytosol)
   Genes: k79_79_3 or k79_79_6
   Rhea 23032, 23033; MetaNetX MNXR138720

9. Phosphoribosylaminoimidazole carboxylase, EC 6.3.4.18
   5-amino-1-(5-phospho-D-ribosyl)imidazole + ATP + Bicarbonate -> 5-phosphoribosyl-5-carboxyaminoimidazole + ADP + H+ + Phosphate  (cytosol)
   Genes: k79_79_10 or k79_79_11
   Rhea 19317, 19318; MetaNetX MNXR95644

10. Phosphoribosylaminoimidazole carboxylase (mutase rxn), EC 5.4.99.18
   5-amino-1-(5-phospho-D-ribosyl)imidazole-4-carboxylate <-> 5-phosphoribosyl-5-carboxyaminoimidazole  (cytosol)
   Genes: k79_79_11
   Rhea 13193, 13194; KEGG R07405; MetaNetX MNXR95645

11. Fumarate dependent DHORD, EC 1.3.98.1
   (S)-Dihydroorotate + Fumarate -> Orotate + Succinate  (cytosol)
   Genes: k79_37_30
   Rhea 30059, 30060; KEGG R01867; MetaNetX MNXR97425

12. Orotate phosphoribosyltransferase, EC 2.4.2.10
   Orotidine 5'-phosphate + Diphosphate <-> Orotate + 5-Phospho-alpha-D-ribose 1-diphosphate  (cytosol)
   Genes: k79_37_37
   Rhea 10380, 10381; KEGG R01870; MetaNetX MNXR102231

13. Glutamine phosphoribosyldiphosphate amidotransferase, EC 2.4.2.14
   L-Glutamine + H2O + 5-Phospho-alpha-D-ribose 1-diphosphate -> L-Glutamate + Diphosphate + 5-Phospho-beta-D-ribosylamine  (cytosol)
   Genes: k79_79_7
   Rhea 14905, 14906; KEGG R01072; MetaNetX MNXR100287

14. Phosphoribosylglycinamide synthase, EC 6.3.4.13
   ATP + Glycine + 5-Phospho-beta-D-ribosylamine <-> ADP + N1-(5-Phospho-D-ribosyl)glycinamide + H+ + Phosphate  (cytosol)
   Genes: k79_79_3 or k79_79_6
   KEGG R04144; MetaNetX MNXR103139

15. GAR transformylase-T, EC 2.1.2.-
   ATP + Formate + N1-(5-Phospho-D-ribosyl)glycinamide -> ADP + N2-Formyl-N1-(5-phospho-D-ribosyl)glycinamide + H+ + Phosphate  (cytosol)
   Genes: k79_79_10 or k79_79_5
   Rhea 24829, 24830; KEGG R06974; MetaNetX MNXR100042

16. Aspartate carbamoyltransferase, EC 2.1.3.2
   L-Aspartate + Carbamoyl phosphate -> N-Carbamoyl-L-aspartate + H+ + Phosphate  (cytosol)
   Genes: k79_37_25 or k79_37_28 or (k79_37_25 and k79_37_26)
   Rhea 20013, 20014; KEGG R01397; MetaNetX MNXR96080

17. Dihydroorotase, EC 3.5.2.3
   (S)-Dihydroorotate + H2O <-> N-Carbamoyl-L-aspartate + H+  (cytosol)
   Genes: k79_37_25 or k79_37_26
   Rhea 24296, 24297; KEGG R01993; MetaNetX MNXR97428

18. CTP synthase (glutamine), EC 6.3.4.2
   ATP + L-Glutamine + H2O + UTP -> ADP + CTP + L-Glutamate + 2 H+ + Phosphate  (cytosol)
   Genes: k79_32_1
   Rhea 26426, 26427; KEGG R00573; MetaNetX MNXR96945

19. Dihydoorotic acid dehydrogenase (quinone8)
   (S)-Dihydroorotate + Ubiquinone-8 -> Orotate + Ubiquinol-8  (cytosol)
   Genes: k79_37_29 or k79_37_30 or (k79_37_29 and k79_37_30)
   Rhea 28687, 28688; MetaNetX MNXR97418

20. Dihydroorotic acid (menaquinone-8)
   (S)-Dihydroorotate + Menaquinone 8 -> Menaquinol 8 + Orotate  (cytosol)
   Genes: k79_37_30 or (k79_37_29 and k79_37_30)
   Rhea 29199, 29200; MetaNetX MNXR97421

21. Dihydoorotic acid dehydrogenase  irreversible, EC 1.3.99.11
   (S)-Dihydroorotate + O2 -> Hydrogen peroxide + Orotate  (cytosol)
   Genes: k79_37_29 and k79_37_30
   Rhea 15441, 15442; MetaNetX MNXR97426

22. IMP dehydrogenase, EC 1.1.1.205
   H2O + IMP + NAD+ -> H+ + NADH + Xanthosine 5'-phosphate  (cytosol)
   Genes: k79_79_13
   Rhea 11708, 11709; KEGG R01130; MetaNetX MNXR100830

23. GMP synthase, EC 6.3.5.2
   ATP + Ammonium + Xanthosine 5'-phosphate -> AMP + GMP + 2 H+ + Diphosphate  (cytosol)
   Genes: k79_37_9
   Rhea 18301, 18302; KEGG R01230; MetaNetX MNXR100383

24. Guanylate kinase  GMPdATP, EC 2.7.4.8
   DATP + GMP <-> DADP + GDP  (cytosol)
   Genes: k79_82_10
   MetaNetX MNXR100145

25. GMP synthase, EC 6.3.5.2
   ATP + L-Glutamine + H2O + Xanthosine 5'-phosphate -> AMP + L-Glutamate + GMP + 2 H+ + Diphosphate  (cytosol)
   Genes: k79_37_9
   Rhea 11680, 11681; KEGG R01231; MetaNetX MNXR100384

26. Orotidine-5'-phosphate decarboxylase, EC 4.1.1.23
   H+ + Orotidine 5'-phosphate -> CO2 + UMP  (cytosol)
   Genes: k79_37_36 or k79_37_37
   Rhea 11596, 11597; KEGG R00965; MetaNetX MNXR102190

27. Phosphoribosylaminoimidazolesuccinocarboxamide synthase, EC 6.3.2.6
   5-amino-1-(5-phospho-D-ribosyl)imidazole-4-carboxylate + L-Aspartate + ATP -> (S)-2-[5-Amino-1-(5-phospho-D-ribosyl)imidazole-4-carboxamido]succinate + ADP + H+ + Phosphate  (cytosol)
   Genes: k79_79_8
   Rhea 22628, 22629; KEGG R04591; MetaNetX MNXR108987

28. Pseudouridine kinase
   ATP + Pseudouridine -> ADP + H+ + Pseudouridine 5 phosphate  (cytosol)
   Genes: k79_109_49

29. YUMP synthetase
   Alpha-D-Ribose 5-phosphate + Uracil <-> H2O + Pseudouridine 5 phosphate  (cytosol)
   Genes: k79_78_44 or (k79_60_7 and k79_78_44) or (k79_22_66 and k79_82_33 and k79_99_16)
   MetaNetX MNXR103310

Subsystem: Purine and Pyrimidine Biosynthesis